A KEGG organism pathway
Organism: Chlamydia trachomatis G/11222 (Prokaryotes > Bacteria > Chlamydiota > Chlamydia)
The steps and any description are KEGG's general ones. This genome's genes are matched to them by orthology.

Reaction sequence 1:
(1) D-Fructose 6-phosphate => D-Glucosamine 6-phosphate. L-Glutamine + D-Fructose 6-phosphate <=> L-Glutamate + D-Glucosamine 6-phosphate (R00768, EC 2.6.1.16). Catalysed by glutamine---fructose-6-phosphate transaminase (isomerizing): G11222_04365.
(2) D-Glucosamine 6-phosphate <=> alpha-D-Glucosamine 1-phosphate. alpha-D-Glucosamine 1-phosphate <=> D-Glucosamine 6-phosphate (R02060, EC 5.4.2.10). Catalysed by phosphoglucosamine mutase: glmM (G11222_04360).
(3) alpha-D-Glucosamine 1-phosphate => N-Acetyl-alpha-D-glucosamine 1-phosphate. Acetyl-CoA + alpha-D-Glucosamine 1-phosphate <=> CoA + N-Acetyl-alpha-D-glucosamine 1-phosphate (R05332, EC 2.3.1.157). Catalysed by glucosamine-1-phosphate N-acetyltransferase: G11222_03325.
(4) N-Acetyl-alpha-D-glucosamine 1-phosphate => UDP-N-acetyl-alpha-D-glucosamine. UTP + N-Acetyl-alpha-D-glucosamine 1-phosphate <=> Diphosphate + UDP-N-acetyl-alpha-D-glucosamine (R00416, EC 2.7.7.23). Catalysed by UDP-N-acetylglucosamine/UDP-N-acetylgalactosamine diphosphorylase: G11222_03805.

Reaction sequence 2:
(1) D-Fructose 6-phosphate => D-Glucosamine 6-phosphate. Reaction R00768 (G11222_04365), as in step 1 of reaction sequence 1.
(2) D-Glucosamine 6-phosphate <=> alpha-D-Glucosamine 1-phosphate. Reaction R02060 (glmM), as in step 2 of reaction sequence 1.
(3) alpha-D-Glucosamine 1-phosphate => N-Acetyl-alpha-D-glucosamine 1-phosphate. Reaction R05332 (G11222_03325), as in step 3 of reaction sequence 1.
(4) N-Acetyl-alpha-D-glucosamine 1-phosphate => UDP-N-acetyl-alpha-D-glucosamine. Reaction R00416 (G11222_03805), as in step 4 of reaction sequence 1.
(5) UDP-N-acetyl-alpha-D-glucosamine => UDP-N-acetyl-3-(1-carboxyvinyl)-D-glucosamine. Phosphoenolpyruvate + UDP-N-acetyl-alpha-D-glucosamine <=> UDP-N-acetyl-3-(1-carboxyvinyl)-D-glucosamine + Orthophosphate (R00660, EC 2.5.1.7). Catalysed by UDP-N-acetylglucosamine 1-carboxyvinyltransferase: G11222_02380.
(6) UDP-N-acetyl-3-(1-carboxyvinyl)-D-glucosamine => UDP-N-acetylmuramate. UDP-N-acetylmuramate + NAD+ <=> UDP-N-acetyl-3-(1-carboxyvinyl)-D-glucosamine + NADH + H+ (R03191, EC 1.3.1.98). Catalysed by UDP-N-acetylmuramate dehydrogenase: murB (G11222_04445). Alternatively: UDP-N-acetylmuramate + NADP+ <=> UDP-N-acetyl-3-(1-carboxyvinyl)-D-glucosamine + NADPH + H+ (R03192, EC 1.3.1.98). Catalysed by UDP-N-acetylmuramate dehydrogenase: murB.

Further reactions:
* N-Acetyl-alpha-D-galactosamine 1-phosphate <=> UDP-N-acetyl-D-galactosamine. UTP + N-Acetyl-alpha-D-galactosamine 1-phosphate <=> Diphosphate + UDP-N-acetyl-D-galactosamine (R10183, EC 2.7.7.83). Catalysed by UDP-N-acetylglucosamine/UDP-N-acetylgalactosamine diphosphorylase: G11222_03805.
* D-Mannose 6-phosphate <=> D-Mannose 1-phosphate (R01818, EC 5.4.2.8). Catalysed by phosphomannomutase: G11222_01515.
* alpha-D-Glucose 6-phosphate <=> beta-D-Fructose 6-phosphate (R02740, EC 5.3.1.9). Catalysed by glucose-6-phosphate isomerase: pgi (G11222_01950).
* alpha-D-Glucose 6-phosphate <=> D-Fructose 6-phosphate (R13199, EC 5.3.1.9). Catalysed by glucose-6-phosphate isomerase: pgi.
* D-Glucose 1-phosphate <=> ADP-glucose. ATP + D-Glucose 1-phosphate <=> Diphosphate + ADP-glucose (R00948, EC 2.7.7.27). Catalysed by glucose-1-phosphate adenylyltransferase: G11222_02575.

Compounds on the reference map, across all species:
UDP-glucose; D-Glucose; UDP-N-acetyl-alpha-D-glucosamine; UDP-alpha-D-galactose; D-Fructose 6-phosphate; D-Fructose; GDP-mannose; D-Glucose 1-phosphate; N-Acetyl-D-glucosamine; D-Mannose; UDP-glucuronate; D-Xylose; UDP-D-xylose; D-Glucuronate; UDP-N-acetyl-D-galactosamine; D-Arabinose; L-Arabinose; alpha-D-Glucose; D-Mannose 6-phosphate; GDP-L-fucose; D-Glucosamine; D-Galacturonate; D-Glucosamine 6-phosphate; N-Acetyl-D-glucosamine 6-phosphate; GDP-glucose; alpha-D-Galactose 1-phosphate; Chitin; ADP-glucose; CDP-glucose; UDP-D-galacturonate; D-Mannose 1-phosphate; N-Acetyl-D-mannosamine; alpha-D-Glucose 6-phosphate; Pectin; Chitosan; dTDP-glucose; UDP-L-arabinose; GDP-D-mannuronate; alpha-D-Galactose; L-Fucose; UDP-N-acetylmuramate; N-Acetyl-D-galactosamine; UDP-N-acetyl-D-mannosamine; UDP-apiose; Chitobiose; D-Galactosamine; GDP-L-galactose; 1,4-beta-D-Xylan; Arabinan; N-Acetylmuramate; L-Fucose 1-phosphate; UDP-alpha-D-galactofuranose; alpha-D-Xylose 1-phosphate; beta-L-Arabinose 1-phosphate; 1-Phospho-alpha-D-galacturonate; N-Acetyl-D-mannosamine 6-phosphate; N-Acetyl-alpha-D-glucosamine 1-phosphate; UDP-N-acetyl-3-(1-carboxyvinyl)-D-glucosamine; D-Glucuronate 1-phosphate; D-Glucosaminide; alpha-D-Glucosamine 1-phosphate; N-Acetyl-D-galactosamine 6-phosphate; D-Galactosamine 6-phosphate; UDP-6-sulfoquinovose; GDP-L-gulose; alpha-D-Arabinopyranose 1-phosphate; N-Acetylmuramic acid 6-phosphate; GDP-D-arabinopyranose; N-Acetyl-alpha-D-galactosamine 1-phosphate; UDP-L-arabinofuranose; 1,6-Anhydro-N-acetyl-beta-muramate; N-Acetylmuramic acid alpha-1-phosphate; alpha-D-Galactosamine 1-phosphate

Name of this pathway: Amino sugar and nucleotide sugar metabolism - Chlamydia trachomatis G/11222
KEGG pathway ctq00520
Class: Metabolism > Glycan biosynthesis and metabolism

Modules complete in this genome:
* UDP-GlcNAc biosynthesis, prokaryotes, Fru-6P => UDP-GlcNAc (M00909)

Related pathways:
* Glycolysis / Gluconeogenesis; Fructose and mannose metabolism; Starch and sucrose metabolism; Lipopolysaccharide biosynthesis; Biosynthesis of various nucleotide sugars; Peptidoglycan biosynthesis
